NT5042 (franciscozorrilla/melanie_screen_GEMs): Galactose metabolism
Organism: an organism or community that the file does not name
4 reactions and 5 genes.
The model file names no subsystems; reactions are grouped by the subsystem or pathway that their identifiers have in BiGG, VMH, KEGG or MetaCyc, so a group may be only a fragment of its pathway.

reaction | equation | compartment | EC | gene rule | PMID
6PGALSZ: 6-phospho-beta-galactosidase | H2O + Lactose-6-phosphate → D-Glucose + D-Galactose 6-phosphate | cytosol | - | NC_014334_2_2403 | -
GAL6PI: Galactose-6-phosphate isomerase | D-Galactose 6-phosphate ⇌ D-Tagatose 6-phosphate | cytosol | - | NC_014334_2_571 and NC_014334_2_572 | -
GALT: Galactose 1 phosphate uridylyltransferase | Alpha-D-Galactose 1-phosphate + H+ + UTP ⇌ Diphosphate + UDPgalactose | cytosol | 2.7.7.64 | NC_014334_2_559 | -
RAFGH: Raffinose galactohydrolase | H2O + Raffinose → D-Galactose + Sucrose | cytosol | 3.2.1.22 | NC_014334_2_894 | -